One subsystem of Path2Models BMID000000140836, a genome-scale metabolic model of Kluyveromyces lactis (strain ATCC 8585 / CBS 2359 / DSM 70799 / NBRC 1267 / NRRL Y-1140 / WM37): 44 reactions and 32 genes.
The model assigns no subsystems; reactions are grouped by the KEGG pathway of their KEGG reaction, so a group may be only a fragment of its pathway. Arrows are two-way because the pipeline did not curate directions.

1. 2-(Nomega-L-arginino)succinate arginine-lyase (fumarate-forming), EC 4.3.2.1
   L-argininium(1+) + fumarate(2-) <=> (N(omega)-L-arginino)succinate(1-)  (intracellular)
   Genes: KLLA0A08404g

2. L-Citrulline:L-aspartate ligase (AMP-forming), EC 6.3.4.5
   H(+) + diphosphate(3-) + AMP + (N(omega)-L-arginino)succinate(1-) <=> L-citrulline zwitterion + ATP + L-aspartate(1-)  (intracellular)
   Genes: KLLA0C04037g

3. Carbamoyl-phosphate:L-ornithine carbamoyltransferase, EC 2.1.3.3
   H(+) + L-citrulline zwitterion + phosphate <=> L-ornithinium(1+) + carbamoyl phosphate(2-)  (intracellular)
   Genes: KLLA0F14366g

4. L-Arginine amidinohydrolase, EC 3.5.3.1
   H2O + L-argininium(1+) <=> L-ornithinium(1+) + urea  (intracellular)
   Genes: KLLA0F00704g

5. N2-Acetyl-L-ornithine:L-glutamate N-acetyltransferase, EC 2.3.1.35
   L-ornithinium(1+) + N-acetyl-L-glutamate(2-) <=> N(2)-acetyl-L-ornithine zwitterion + L-glutamate  (intracellular)
   Genes: KLLA0F26268g

6. N2-Acetyl-L-ornithine:2-oxoglutarate aminotransferase, EC 2.6.1.11
   2-oxoglutarate + N(2)-acetyl-L-ornithine zwitterion <=> 2-acetamido-5-oxopentanoate + L-glutamate  (intracellular)
   Genes: KLLA0E21077g

7. N-acetyl-L-glutamate-5-semialdehyde:NADP+ 5-oxidoreductase (phosphrylating), EC 1.2.1.38
   H(+) + N-acetyl-L-gamma-glutamyl phosphate(3-) + NADPH <=> 2-acetamido-5-oxopentanoate + NADP(+) + phosphate  (intracellular)
   Genes: KLLA0C07997g

8. L-Glutamate:NADP+ oxidoreductase (deaminating), EC 1.4.1.13, 1.4.1.2, 1.4.1.3, 1.4.1.4
   H2O + NADP(+) + L-glutamate <=> H(+) + NH4(+) + 2-oxoglutarate + NADPH  (intracellular)
   Genes: KLLA0F00594g or KLLA0D08481g or KLLA0E19625g

9. L-glutamate:NAD+ oxidoreductase (deaminating), EC 1.4.1.2, 1.4.1.3, 1.4.1.4
   H2O + NAD(+) + L-glutamate <=> H(+) + NADH(2-) + NH4(+) + 2-oxoglutarate  (intracellular)
   Genes: KLLA0D08481g or KLLA0F00594g or KLLA0E19625g

10. L-Ornithine:2-oxo-acid aminotransferase, EC 2.6.1.13
   L-ornithinium(1+) + 2-oxoglutarate <=> L-glutamic 5-semialdehyde zwitterion + L-glutamate  (intracellular)
   Genes: KLLA0B05247g

11. L-Glutamate 5-semialdehyde:NAD+ oxidoreductase, EC 1.5.1.12
   H2O + L-glutamic 5-semialdehyde zwitterion + NAD(+) <=> 2 H(+) + NADH(2-) + L-glutamate  (intracellular)
   Genes: KLLA0C10549g

12. L-Glutamate:ammonia ligase (ADP-forming), EC 6.3.1.2
   H(+) + L-glutamine zwitterion + ADP + phosphate <=> NH4(+) + ATP + L-glutamate  (intracellular)
   Genes: KLLA0E06293g

13. (S)-1-pyrroline-5-carboxylate:NAD+ oxidoreductase, EC 1.5.1.-, 1.5.1.12
   2 H2O + (S)-1-pyrroline-5-carboxylate + NAD(+) <=> H(+) + NADH(2-) + L-glutamate  (intracellular)
   Genes: KLLA0C10549g

14. (S)-1-pyrroline-5-carboxylate:NADP+ oxidoreductase, EC 1.5.1.12
   2 H2O + (S)-1-pyrroline-5-carboxylate + NADP(+) <=> H(+) + NADPH + L-glutamate  (intracellular)
   Genes: KLLA0C10549g

15. acetyl-CoA:L-glutamate N-acetyltransferase, EC 2.1.4.1, 2.3.1.1
   H(+) + CoA + N-acetyl-L-glutamate(2-) <=> acetyl-CoA(4-) + L-glutamate  (intracellular)
   Genes: KLLA0D06523g or KLLA0F26268g

16. L-erythro-4-hydroxyglutamate:2-oxoglutarate aminotransferase, EC 2.6.1.1, 2.6.1.23
   2-oxoglutarate + 4-hydroxy-L-glutamate(1-) <=> L-glutamate + D-4-hydroxy-2-oxoglutarate  (intracellular)
   Genes: KLLA0F13640g or KLLA0F17754g

17. D-Aspartate:2-oxoglutarate aminotransferase, EC 2.6.1.21
   4-hydroxy-L-glutamate(1-) + oxaloacetate <=> D-4-hydroxy-2-oxoglutarate + D-aspartate(1-)  (intracellular)
   Genes: KLLA0F13640g or KLLA0F17754g

18. ATP:L-glutamate 5-phosphotransferase, EC 2.7.2.11
   ATP + L-glutamate <=> L-gamma-glutamyl phosphate(2-) + ADP  (intracellular)
   Genes: KLLA0C10296g

19. L-glutamate-5-semialdehyde:NADP+ 5-oxidoreductase (phosphorylating), EC 1.2.1.41
   H(+) + L-gamma-glutamyl phosphate(2-) + NADPH <=> L-glutamic 5-semialdehyde zwitterion + NADP(+) + phosphate  (intracellular)
   Genes: KLLA0A03982g

20. L-Proline:NADP+ 5-oxidoreductase, EC 1.5.1.2
   2 H(+) + (S)-1-pyrroline-5-carboxylate + NADPH <=> L-proline + NADP(+)  (intracellular)
   Genes: KLLA0D10736g

21. trans-4-Hydroxy-L-proline:NADP+ 5-oxidoreductase, EC 1.5.1.12, 1.5.1.2
   H(+) + H(+) + NADPH + 1-pyrroline-3-hydroxy-5-carboxylate <=> NADP(+) + trans-4-hydroxy-L-proline zwitterion  (intracellular)
   Genes: KLLA0D10736g

22. trans-4-Hydroxy-L-proline:NAD+ 5-oxidoreductase, EC 1.5.1.12, 1.5.1.2
   H(+) + H(+) + NADH(2-) + 1-pyrroline-3-hydroxy-5-carboxylate <=> NAD(+) + trans-4-hydroxy-L-proline zwitterion  (intracellular)
   Genes: KLLA0D10736g

23. trans-4-Hydroxy-L-proline:(acceptor) oxidoreductase, EC 1.5.-.-, 1.5.1.12, 1.5.99.8
   H(+) + FADH2 + 1-pyrroline-3-hydroxy-5-carboxylate <=> trans-4-hydroxy-L-proline zwitterion + FAD  (intracellular)
   Genes: KLLA0D10736g

24. L-Proline:NAD+ 5-oxidoreductase, EC 1.5.1.2, 1.5.99.8
   H(+) + H(+) + NADH(2-) + (S)-1-pyrroline-5-carboxylate <=> L-proline + NAD(+)  (intracellular)
   Genes: KLLA0D10736g

25. L-1-Pyrroline-3-hydroxy-5-carboxylate:NAD+ oxidoreductase, EC 1.5.1.-, 1.5.1.12
   2 H2O + NAD(+) + 1-pyrroline-3-hydroxy-5-carboxylate <=> H(+) + NADH(2-) + 4-hydroxy-L-glutamate(1-)  (intracellular)
   Genes: KLLA0C10549g

26. L-1-Pyrroline-3-hydroxy-5-carboxylate:NADP+ oxidoreductase, EC 1.5.1.12
   2 H2O + NADP(+) + 1-pyrroline-3-hydroxy-5-carboxylate <=> H(+) + 4-hydroxy-L-glutamate(1-) + NADPH  (intracellular)
   Genes: KLLA0C10549g

27. L-erythro-4-Hydroxyglutamate:NAD+ oxidoreductase, EC 1.5.1.12, 1.5.99.8
   H2O + L-4-hydroxyglutamate semialdehyde + NAD(+) <=> 2 H(+) + NADH(2-) + 4-hydroxy-L-glutamate(1-)  (intracellular)
   Genes: KLLA0C10549g

28. 4-aminobutanal:NAD+ 1-oxidoreductase, EC 1.2.1.-, 1.2.1.19, 1.2.1.3
   H2O + 4-ammoniobutanal + NAD(+) <=> 2 H(+) + NADH(2-) + 4-aminobutanoate  (intracellular)
   Genes: KLLA0C07777g or KLLA0E23057g or KLLA0F00440g

29. 4-Aminobutyraldehyde:NAD+ oxidoreductase, EC 1.2.1.3
   H2O + 4-ammoniobutanal + NADP(+) <=> 2 H(+) + 4-aminobutanoate + NADPH  (intracellular)
   Genes: KLLA0C07777g or KLLA0E23057g or KLLA0F00440g

30. N4-Acetylaminobutanal:NAD+ oxidoreductase, EC 1.2.1.3
   2 H(+) + NADH(2-) + 4-acetamidobutanoate <=> 4-acetamidobutanal + H2O + NAD(+)  (intracellular)
   Genes: KLLA0C07777g or KLLA0E23057g or KLLA0F00440g

31. L-proline:(acceptor) oxidoreductase, EC 1.5.99.8
   H(+) + AH2 + (S)-1-pyrroline-5-carboxylate <=> L-proline + an oxidized electron acceptor  (intracellular)
   Genes: KLLA0D10736g

32. L-Glutamine amidohydrolase, EC 1.4.1.13, 1.4.7.1, 3.5.1.2, 3.5.1.38, 4.3.3.6, 6.3.5.4, 6.3.5.5
   H2O + L-glutamine zwitterion <=> NH4(+) + L-glutamate  (intracellular)
   Genes: KLLA0E06293g

33. 4-Guanidinobutanamide amidohydrolase, EC 3.5.1.4
   H2O + 4-guanidiniumylbutanamide(1+) <=> 4-guanidinobutanoic acid zwitterion + NH4(+)  (intracellular)
   Genes: KLLA0B08800g or KLLA0D12628g

34. urea-1-carboxylate amidohydrolase, EC 3.5.1.54
   3 H(+) + urea-1-carboxylate + H2O <=> 2 CO(2) + 2 NH4(+)  (intracellular)
   Genes: KLLA0E08119g

35. L-ornithine carboxy-lyase (putrescine-forming), EC 4.1.1.17
   H(+) + L-ornithinium(1+) <=> putrescine + CO(2)  (intracellular)
   Genes: KLLA0B02673g

36. S-adenosylmethioninamine:putrescine 3-aminopropyltransferase, EC 2.5.1.16
   H(+) + spermidine(3+) + 5'-S-methyl-5'-thioadenosine <=> putrescine + S-adenosylmethioninaminium  (intracellular)
   Genes: KLLA0B09372g

37. S-adenosylmethioninamine:spermidine 3-aminopropyltransferase, EC 2.5.1.16, 2.5.1.22
   H(+) + 5'-S-methyl-5'-thioadenosine + spermine(4+) <=> spermidine(3+) + S-adenosylmethioninaminium  (intracellular)
   Genes: KLLA0D17094g or KLLA0B09372g

38. Agmatine amidinohydrolase, EC 3.5.3.11
   H2O + agmatinium(2+) <=> urea + putrescine  (intracellular)
   Genes: KLLA0F04235g or KLLA0F27995g

39. Urea:carbon-dioxide ligase (ADP-forming), EC 6.3.4.6
   H(+) + urea-1-carboxylate + ADP + phosphate <=> urea + ATP + bicarbonate  (intracellular)
   Genes: KLLA0E08119g

40. Creatinine iminohydrolase, EC 3.5.4.1, 3.5.4.21
   H(+) + creatinine + H2O <=> NH4(+) + N-methylhydantoin  (intracellular)
   Genes: KLLA0B08437g

41. N2-Acetyl-L-ornithine amidohydrolase, EC 3.5.1.14, 3.5.1.16
   H2O + N(2)-acetyl-L-ornithine zwitterion <=> L-ornithinium(1+) + acetate  (intracellular)
   Genes: KLLA0F26268g

42. ATP:N-acetyl-L-glutamate 5-phosphotransferase, EC 2.7.2.8
   ATP + N-acetyl-L-glutamate(2-) <=> N-acetyl-L-gamma-glutamyl phosphate(3-) + ADP  (intracellular)
   Genes: KLLA0C07997g

43. D-Proline:oxygen oxidoreductase, EC 1.4.3.3
   H(+) + hydrogen peroxide + 1-pyrroline-2-carboxylate <=> dioxygen + D-proline zwitterion  (intracellular)
   Genes: KLLA0A08492g

44. cis-4-Hydroxy-D-proline:oxygen oxidoreductase (deaminating), EC 1.4.3.3
   H(+) + 4-hydroxy-1-pyrroline-2-carboxylate + hydrogen peroxide <=> cis-4-hydroxy-D-proline zwitterion + dioxygen  (intracellular)
   Genes: KLLA0A08492g

Genes: KLLA0C04037g, KLLA0A08404g, KLLA0D08481g, KLLA0F00594g, KLLA0E19625g, KLLA0E06293g, KLLA0C10549g, KLLA0B09372g, KLLA0D17094g, KLLA0F14366g, KLLA0F00704g, KLLA0D06523g, KLLA0F26268g, KLLA0C07997g, KLLA0E21077g, KLLA0B05247g, KLLA0D10736g, KLLA0A08492g, KLLA0F13640g, KLLA0F17754g, KLLA0B08800g, KLLA0D12628g, KLLA0F04235g, KLLA0F27995g, KLLA0B02673g, KLLA0C10296g, KLLA0A03982g, KLLA0C07777g, KLLA0E23057g, KLLA0F00440g, KLLA0E08119g, KLLA0B08437g

Subsystem: Arginine and proline metabolism